Pathway: Lipoic acid metabolism - Pseudomonas aeruginosa B18
KEGG pathway sech00785
Organism: Pseudomonas aeruginosa B18 (Prokaryotes > Bacteria > other Gammaproteobacteria > Pseudomonas)
Projected from a reference pathway through KEGG orthologs, so not all of it need apply to this organism.
Class: Metabolism > Metabolism of cofactors and vitamins

## Pyruvate oxidation, pyruvate => acetyl-CoA (module M00307, complete in this genome)
Step 1: Pyruvate + Thiamin diphosphate => 2-(alpha-Hydroxyethyl)thiamine diphosphate. Pyruvate + Thiamin diphosphate <=> 2-(alpha-Hydroxyethyl)thiamine diphosphate + CO2 (R00014, EC 1.2.4.1). Catalysed by pyruvate dehydrogenase E1 component: B18_10765.
Step 2: 2-(alpha-Hydroxyethyl)thiamine diphosphate + Enzyme N6-(lipoyl)lysine <=> [Dihydrolipoyllysine-residue acetyltransferase] S-acetyldihydrolipoyllysine + Thiamin diphosphate (R03270, EC 1.2.4.1). Catalysed by pyruvate dehydrogenase E1 component: B18_10765.
Step 3: [Dihydrolipoyllysine-residue acetyltransferase] S-acetyldihydrolipoyllysine => Acetyl-CoA + Enzyme N6-(dihydrolipoyl)lysine. Acetyl-CoA + Enzyme N6-(dihydrolipoyl)lysine <=> CoA + [Dihydrolipoyllysine-residue acetyltransferase] S-acetyldihydrolipoyllysine (R02569, EC 2.3.1.12). Catalysed by pyruvate dehydrogenase E2 component (dihydrolipoyllysine-residue acetyltransferase): B18_03875, B18_10760.
* Alternative to steps 1-3: Pyruvate => Acetyl-CoA. Pyruvate + CoA + NAD+ <=> Acetyl-CoA + CO2 + NADH + H+ (R00209, EC 1.2.1.104). Catalysed by pyruvate dehydrogenase E1 component: B18_10765; dihydrolipoyl dehydrogenase: B18_11720, B18_19720, B18_23325; pyruvate dehydrogenase E2 component (dihydrolipoyllysine-residue acetyltransferase): B18_03875, B18_10760.
Step 4: Enzyme N6-(dihydrolipoyl)lysine <=> Enzyme N6-(lipoyl)lysine. Enzyme N6-(dihydrolipoyl)lysine + NAD+ <=> Enzyme N6-(lipoyl)lysine + NADH + H+ (R07618, EC 1.8.1.4). Catalysed by dihydrolipoyl dehydrogenase: B18_11720, B18_19720, B18_23325.

## Lipoic acid biosynthesis, plants and bacteria, octanoyl-ACP => dihydrolipoyl-E2/H (module M00881, complete in this genome)
Step 1: Octanoyl-[acp] => [Lipoyl-carrier protein E2]-N6-octanoyl-L-lysine. Octanoyl-[acp] + Lipoyl-carrier protein E2 <=> [Lipoyl-carrier protein E2]-N6-octanoyl-L-lysine + Acyl-carrier protein (R12427, EC 2.3.1.181). Catalysed by lipoyl(octanoyl) transferase: B18_03020.
Step 2: [Lipoyl-carrier protein E2]-N6-octanoyl-L-lysine => Enzyme N6-(dihydrolipoyl)lysine. [Lipoyl-carrier protein E2]-N6-octanoyl-L-lysine + [Fe-S] cluster scaffold protein carrying a [4Fe-4S]2+ cluster + 2 S-Adenosyl-L-methionine + 2 Reduced [2Fe-2S] ferredoxin + 8 H+ <=> Enzyme N6-(dihydrolipoyl)lysine + [Fe-S] cluster scaffold protein + 2 Hydrogen sulfide + 4 Fe2+ + 2 L-Methionine + 2 5'-Deoxyadenosine + 2 Oxidized [2Fe-2S] ferredoxin (R12423, EC 2.8.1.8). Catalysed by lipoyl synthase: B18_03015.
Step 3: From the substrate of step 1: Octanoyl-[acp] => [Glycine cleavage system H]-N6-octanoyl-L-lysine. Octanoyl-[acp] + Glycine cleavage system H <=> [Glycine cleavage system H]-N6-octanoyl-L-lysine + Acyl-carrier protein (R12428, EC 2.3.1.181). Catalysed by lipoyl(octanoyl) transferase: B18_03020.
Step 4: [Glycine cleavage system H]-N6-octanoyl-L-lysine => Dihydrolipoylprotein. [Glycine cleavage system H]-N6-octanoyl-L-lysine + [Fe-S] cluster scaffold protein carrying a [4Fe-4S]2+ cluster + 2 S-Adenosyl-L-methionine + 2 Reduced [2Fe-2S] ferredoxin + 8 H+ <=> Dihydrolipoylprotein + [Fe-S] cluster scaffold protein + 2 Hydrogen sulfide + 4 Fe2+ + 2 L-Methionine + 2 5'-Deoxyadenosine + 2 Oxidized [2Fe-2S] ferredoxin (R12424, EC 2.8.1.8). Catalysed by lipoyl synthase: B18_03015.

## Glycine cleavage system (module M00621, complete in this genome)
Step 1: Glycine + Lipoylprotein <=> [Protein]-S8-aminomethyldihydrolipoyllysine + CO2 (R03425, EC 1.4.4.2). Catalysed by glycine cleavage system P protein (glycine dehydrogenase): B18_09740, B18_24310.
Step 2: [Protein]-S8-aminomethyldihydrolipoyllysine + Tetrahydrofolate <=> Dihydrolipoylprotein + 5,10-Methylenetetrahydrofolate + Ammonia (R04125, EC 2.1.2.10). Catalysed by glycine cleavage system T protein (aminomethyltransferase): B18_09730, B18_24295.
Step 3: Dihydrolipoylprotein <=> Lipoylprotein. Dihydrolipoylprotein + NAD+ <=> Lipoylprotein + NADH + H+ (R03815, EC 1.8.1.4). Catalysed by dihydrolipoyl dehydrogenase: B18_11720, B18_19720, B18_23325.
Step 4: From the substrate of step 2: Glycine + Tetrahydrofolate => Ammonia + 5,10-Methylenetetrahydrofolate. Glycine + Tetrahydrofolate + NAD+ <=> 5,10-Methylenetetrahydrofolate + Ammonia + CO2 + NADH + H+ (R01221, EC 1.4.1.27). Catalysed by glycine cleavage system P protein (glycine dehydrogenase): B18_09740, B18_24310; dihydrolipoyl dehydrogenase: B18_11720, B18_19720, B18_23325; glycine cleavage system T protein (aminomethyltransferase): B18_09730, B18_24295; glycine cleavage system H protein: B18_09735, B18_11965, B18_24315.

## Further reactions
* Links Enzyme N6-(dihydrolipoyl)lysine + 2-Methylpropanoyl-CoA and [Dihydrolipoyllysine-residue (2-methylpropanoyl)transferase] S-(2-methylpropanoyl)dihydrolipoyllysine. 2-Methylpropanoyl-CoA + Enzyme N6-(dihydrolipoyl)lysine <=> CoA + [Dihydrolipoyllysine-residue (2-methylpropanoyl)transferase] S-(2-methylpropanoyl)dihydrolipoyllysine (R02662, EC 2.3.1.168). Catalysed by 2-oxoisovalerate dehydrogenase E2 component (dihydrolipoyl transacylase): B18_00130, B18_23320.
* Links Enzyme N6-(dihydrolipoyl)lysine + (S)-2-Methylbutanoyl-CoA and [Dihydrolipoyllysine-residue (2-methylpropanoyl)transferase] S-(2-methylbutanoyl)dihydrolipoyllysine. (S)-2-Methylbutanoyl-CoA + Enzyme N6-(dihydrolipoyl)lysine <=> CoA + [Dihydrolipoyllysine-residue (2-methylpropanoyl)transferase] S-(2-methylbutanoyl)dihydrolipoyllysine (R03174, EC 2.3.1.168). Catalysed by 2-oxoisovalerate dehydrogenase E2 component (dihydrolipoyl transacylase): B18_00130, B18_23320.
* Links Enzyme N6-(dihydrolipoyl)lysine + 3-Methylbutanoyl-CoA and [Dihydrolipoyllysine-residue (2-methylpropanoyl)transferase] S-(3-methylbutanoyl)dihydrolipoyllysine. 3-Methylbutanoyl-CoA + Enzyme N6-(dihydrolipoyl)lysine <=> CoA + [Dihydrolipoyllysine-residue (2-methylpropanoyl)transferase] S-(3-methylbutanoyl)dihydrolipoyllysine (R04097, EC 2.3.1.168). Catalysed by 2-oxoisovalerate dehydrogenase E2 component (dihydrolipoyl transacylase): B18_00130, B18_23320.
* 2-Oxoglutarate + Thiamin diphosphate => 3-Carboxy-1-hydroxypropyl-ThPP. 2-Oxoglutarate + Thiamin diphosphate <=> 3-Carboxy-1-hydroxypropyl-ThPP + CO2 (R00621, EC 1.2.4.2). Catalysed by 2-oxoglutarate dehydrogenase E1 component: B18_19710.
* 3-Carboxy-1-hydroxypropyl-ThPP + Enzyme N6-(lipoyl)lysine <=> [Dihydrolipoyllysine-residue succinyltransferase] S-succinyldihydrolipoyllysine + Thiamin diphosphate (R03316, EC 1.2.4.2). Catalysed by 2-oxoglutarate dehydrogenase E1 component: B18_19710.
* Links Thiamin diphosphate + 3-Methyl-2-oxobutanoic acid and 2-Methyl-1-hydroxypropyl-ThPP. 3-Methyl-2-oxobutanoic acid + Thiamin diphosphate <=> 2-Methyl-1-hydroxypropyl-ThPP + CO2 (R07599, EC 1.2.4.4). Catalysed by 2-oxoisovalerate dehydrogenase E1 component subunit alpha: B18_00140, B18_23310; 2-oxoisovalerate dehydrogenase E1 component subunit beta: B18_00135, B18_23315.
* Links 2-Methyl-1-hydroxypropyl-ThPP + Enzyme N6-(lipoyl)lysine and Thiamin diphosphate + [Dihydrolipoyllysine-residue (2-methylpropanoyl)transferase] S-(2-methylpropanoyl)dihydrolipoyllysine. 2-Methyl-1-hydroxypropyl-ThPP + Enzyme N6-(lipoyl)lysine <=> [Dihydrolipoyllysine-residue (2-methylpropanoyl)transferase] S-(2-methylpropanoyl)dihydrolipoyllysine + Thiamin diphosphate (R07600, EC 1.2.4.4). Catalysed by 2-oxoisovalerate dehydrogenase E1 component subunit alpha: B18_00140, B18_23310; 2-oxoisovalerate dehydrogenase E1 component subunit beta: B18_00135, B18_23315.
* Links Thiamin diphosphate + 4-Methyl-2-oxopentanoate and 3-Methyl-1-hydroxybutyl-ThPP. 4-Methyl-2-oxopentanoate + Thiamin diphosphate <=> 3-Methyl-1-hydroxybutyl-ThPP + CO2 (R07601, EC 1.2.4.4). Catalysed by 2-oxoisovalerate dehydrogenase E1 component subunit alpha: B18_00140, B18_23310; 2-oxoisovalerate dehydrogenase E1 component subunit beta: B18_00135, B18_23315.
* Links 3-Methyl-1-hydroxybutyl-ThPP + Enzyme N6-(lipoyl)lysine and Thiamin diphosphate + [Dihydrolipoyllysine-residue (2-methylpropanoyl)transferase] S-(3-methylbutanoyl)dihydrolipoyllysine. 3-Methyl-1-hydroxybutyl-ThPP + Enzyme N6-(lipoyl)lysine <=> [Dihydrolipoyllysine-residue (2-methylpropanoyl)transferase] S-(3-methylbutanoyl)dihydrolipoyllysine + Thiamin diphosphate (R07602, EC 1.2.4.4). Catalysed by 2-oxoisovalerate dehydrogenase E1 component subunit alpha: B18_00140, B18_23310; 2-oxoisovalerate dehydrogenase E1 component subunit beta: B18_00135, B18_23315.
* Links Thiamin diphosphate + (S)-3-Methyl-2-oxopentanoic acid and 2-Methyl-1-hydroxybutyl-ThPP. (S)-3-Methyl-2-oxopentanoic acid + Thiamin diphosphate <=> 2-Methyl-1-hydroxybutyl-ThPP + CO2 (R07603, EC 1.2.4.4). Catalysed by 2-oxoisovalerate dehydrogenase E1 component subunit alpha: B18_00140, B18_23310; 2-oxoisovalerate dehydrogenase E1 component subunit beta: B18_00135, B18_23315.
* Links 2-Methyl-1-hydroxybutyl-ThPP + Enzyme N6-(lipoyl)lysine and Thiamin diphosphate + [Dihydrolipoyllysine-residue (2-methylpropanoyl)transferase] S-(2-methylbutanoyl)dihydrolipoyllysine. 2-Methyl-1-hydroxybutyl-ThPP + Enzyme N6-(lipoyl)lysine <=> [Dihydrolipoyllysine-residue (2-methylpropanoyl)transferase] S-(2-methylbutanoyl)dihydrolipoyllysine + Thiamin diphosphate (R07604, EC 1.2.4.4). Catalysed by 2-oxoisovalerate dehydrogenase E1 component subunit alpha: B18_00140, B18_23310; 2-oxoisovalerate dehydrogenase E1 component subunit beta: B18_00135, B18_23315.
* [Dihydrolipoyllysine-residue succinyltransferase] S-glutaryldihydrolipoyllysine => Enzyme N6-(dihydrolipoyl)lysine + Glutaryl-CoA. Glutaryl-CoA + Enzyme N6-(dihydrolipoyl)lysine <=> CoA + [Dihydrolipoyllysine-residue succinyltransferase] S-glutaryldihydrolipoyllysine (R02571, EC 2.3.1.61). Catalysed by 2-oxoglutarate dehydrogenase E2 component (dihydrolipoamide succinyltransferase): B18_19715.
* [Dihydrolipoyllysine-residue succinyltransferase] S-succinyldihydrolipoyllysine => Succinyl-CoA + Enzyme N6-(dihydrolipoyl)lysine. Succinyl-CoA + Enzyme N6-(dihydrolipoyl)lysine <=> CoA + [Dihydrolipoyllysine-residue succinyltransferase] S-succinyldihydrolipoyllysine (R02570, EC 2.3.1.61). Catalysed by 2-oxoglutarate dehydrogenase E2 component (dihydrolipoamide succinyltransferase): B18_19715.

## Modules complete in this genome
* Glycine cleavage system (M00621)
* Pyruvate oxidation, pyruvate => acetyl-CoA (M00307)
* Lipoic acid biosynthesis, plants and bacteria, octanoyl-ACP => dihydrolipoyl-E2/H (M00881)
